One subsystem of Path2Models BMID000000140413, a genome-scale metabolic model of Pirellula staleyi (strain ATCC 27377 / DSM 6068 / ICPB 4128): 2 reactions and 1 gene.
The model assigns no subsystems; reactions are grouped by the KEGG pathway of their KEGG reaction, so a group may be only a fragment of its pathway. Arrows are two-way because the pipeline did not curate directions.

- H(+) + NADH(2-) + 1-naphthaldehyde <=> (1-naphthyl)methanol + NAD(+) in the intracellular. 1-hydroxymethylnaphthalene:NAD+ oxidoreductase (EC 1.1.1.1), encoded by Psta_4501.
- H(+) + NADH(2-) + 2-naphthaldehyde <=> (2-naphthyl)methanol + NAD(+) in the intracellular. (2-naphthyl)methanol:NAD+ oxidoreductase (EC 1.1.1.1, 1.1.1.90), encoded by Psta_4501.

Subsystem: Naphthalene degradation